A KEGG organism pathway
Organism: Helicobacter pylori BM012A (Prokaryotes > Bacteria > Campylobacterota > Helicobacter)
Genes are placed on KEGG's reference pathway by orthology. The organism may not use every step.

Reactions:
- Ammonia => L-Glutamine. ATP + L-Glutamate + Ammonia <=> ADP + Orthophosphate + L-Glutamine (R00253, EC 6.3.1.2). Catalysed by glutamine synthetase: U063_0820.
- L-Glutamate <=> Ammonia. L-Glutamate + NADP+ + H2O <=> 2-Oxoglutarate + Ammonia + NADPH + H+ (R00248, EC 1.4.1.4). Catalysed by glutamate dehydrogenase (NADP+): U063_1386.
- CO2 => HCO3-. HCO3- + H+ <=> CO2 + H2O (R10092, EC 4.2.1.1). Catalysed by carbonic anhydrase: U063_0004; carbonic anhydrase: U063_0165.
- 2-Nitropropane => Nitrite. Ethylnitronate + Oxygen + Reduced FMN <=> Acetaldehyde + Nitrite + FMN + H2O (R00025, EC 1.13.12.16). Catalysed by nitronate monooxygenase: U063_1078.
- Formamide => Ammonia + Formate. Formamide + H2O <=> Formate + Ammonia (R00524, EC 3.5.1.49). Catalysed by formamidase: U063_0366.

This pathway is Nitrogen metabolism - Helicobacter pylori BM012A.
KEGG pathway heb00910
Class: Metabolism > Energy metabolism

The biological process of the nitrogen cycle is a complex interplay among different microorganisms catalyzing different reactions, where nitrogen is found in various oxidation states ranging from +5 in nitrate to -3 in ammonia. The core nitrogen cycle involves four reduction pathways and two oxidation pathways. Nitrogen fixation is the process of reducing atmospheric molecular nitrogen to ammonia, a biologically useful reduced form incorporated into amino acids and other vital compounds. The ability of fixing atmospheric nitrogen by the nitrogenase enzyme complex is present in restricted prokaryotes (diazotrophs). The other reduction pathways are assimilatory nitrate reduction and dissimilatory nitrate reduction both for conversion to ammonia, and denitrification. Denitrification is a respiration in which nitrate or nitrite is reduced as a terminal electron acceptor under low oxygen or anoxic conditions, producing gaseous nitrogen compounds (N2, NO and N2O) to the atmosphere. The two oxidation pathways are nitrification and anaerobic ammonium oxidation (anammox). Nitrification is the oxidation of ammonia (NH3) with oxygen into nitrite followed by the oxidation of nitrite into nitrate. The first step is performed by ammonia-oxidizing microorganisms (e.g., Nitrosomonas and Nitrosococcus) and the second step by nitrite-oxidizing microorganisms (e.g., Nitrobacter). Anammox is a biochemical process of oxidizing ammonium (NH4+) into dinitrogen gas (N2) using nitrite as an electron acceptor. It occurs in the anammoxosome, a membrane bound compartment inside the cytoplasm, of anammox bacteria (e.g., Planctomycetes).
